One subsystem of faecalibacterium_taiwanense (brovolia/bacmodel), a genome-scale metabolic model of Faecalibacterium taiwanense: 4 reactions and 2 genes.

- UDP-glucose <-> UDP-galactose in the cytosol. UDPglucose 4-epimerase (EC 5.1.3.2), encoded by scaffold9_size116222_9. MetaNetX MNXR105057.
- UDP-galactose <-> UDP-D-galacto-1,4-furanose in the cytosol. UDP-D-galactopyranose furanomutase (EC 5.4.99.9), encoded by scaffold2_size492260_229. KEGG R00505; MetaNetX MNXR105058.
- UDP-N-acetylglucosamine <-> UDP-N-acetyl-D-galactosamine in the cytosol. UDP-N-acetyl-D-glucosamine 4-epimerase (EC 5.1.3.7), encoded by scaffold9_size116222_9. KEGG R00418; MetaNetX MNXR105027.
- dTDPglucose <-> dTDP-galactose in the cytosol. dTDPglucose 4-epimerase (EC 5.1.3.2), encoded by scaffold9_size116222_9. KEGG R02984; MetaNetX MNXR107867.

Genes: scaffold9_size116222_9, scaffold2_size492260_229

Subsystem: mycolyl-arabinogalactan-peptidoglycan complex biosynthesis